AGORA2 Escherichia coli P0301867 11: Lipopolysaccharide biosynthesis
Organism: Escherichia coli P0301867 11
30 reactions and 21 genes.

1. 3-deoxy-D-manno-octulosonic-acid 8-phosphate synthease, reversible, EC 2.5.1.55
   D-Arabinose 5-phosphate + H2O + Phosphoenolpyruvate <-> 3-Deoxy-D-manno-octulosonate 8-phosphate + phosphate  (cytosol)
   Genes: ECP030186711_RS07090

2. 3-deoxy-manno-octulosonate-8-phosphatase, EC 3.1.3.45
   H2O + 3-Deoxy-D-manno-octulosonate 8-phosphate -> 3-Deoxy-D-manno-2-octulosonate + phosphate  (cytosol)
   Genes: ECP030186711_RS18035

3. 3-deoxy-manno-octulosonate cytidylyltransferase, EC 2.7.7.38
   CTP + 3-Deoxy-D-manno-2-octulosonate -> CMP-3-deoxy-D-manno-octulosonate + Diphosphate  (cytosol)
   Genes: ECP030186711_RS05675

4. 3-deoxy-D-manno-octulosonic acid transferase, EC 2.4.99.13
   CMP-3-deoxy-D-manno-octulosonate + KDO-lipid IV(A) <-> CMP + H+ + KDO(2)-lipid IV(A)  (cytosol)

5. Endotoxin Synthesis (lauroyl transferase), EC 2.3.1.-
   Dodecanoyl-ACP (n-C12:0ACP) + KDO(2)-lipid IV(A) -> acyl carrier protein + KDO(2)-lipid IV(A) with laurate  (cytosol)
   Genes: ECP030186711_RS10570 or ECP030186711_RS13295 or ECP030186711_RS06410

6. Endotoxin Synthesis (myristoyl transferase), EC 2.3.1.-
   KDO(2)-lipid IV(A) with laurate + Myristoyl-ACP (n-C14:0ACP) -> acyl carrier protein + KDO(2)-lipid (A)  (cytosol)

7. heptosyltransferase I (LPS core synthesis), EC 2.4.1.-
   ADP-L-glycero-D-manno-heptose + KDO(2)-lipid (A) -> ADP + H+ + heptosyl-kdo2-lipidA  (cytosol)
   Genes: ECP030186711_RS20330

8. heptosyltransferase II (LPS core synthesis), EC 2.4.1.-
   ADP-L-glycero-D-manno-heptose + heptosyl-kdo2-lipidA -> ADP + H+ + heptosyl-heptosyl-kdo2-lipidA  (cytosol)
   Genes: ECP030186711_RS20325

9. LPS heptose kinase I (LPS core synthesis), EC 2.7.1.166
   ATP + heptosyl-heptosyl-kdo2-lipidA -> ADP + H+ + phospho-heptosyl-heptosyl-kdo2-lipidA  (cytosol)
   Genes: ECP030186711_RS20365

10. heptosyltransferase III (LPS core synthesis), EC 2.4.1.-
   ADP-L-glycero-D-manno-heptose + phospho-heptosyl-heptosyl-kdo2-lipidA -> ADP + H+ + heptosyl-phospho-heptosyl-heptosyl-kdo2-lipidA  (cytosol)
   Genes: ECP030186711_RS20375

11. LPS heptose kinase II (LPS core synthesis), EC 2.7.1.167
   ATP + heptosyl-phospho-heptosyl-heptosyl-kdo2-lipidA -> ADP + H+ + phospho-heptosyl-phospho-heptosyl-heptosyl-kdo2-lipidA  (cytosol)
   Genes: ECP030186711_RS20350

12. 3-deoxy-D-manno-octulosonic acid transferase III (LPS core biosynthesis), EC 2.4.99.12
   CMP-3-deoxy-D-manno-octulosonate + phospho-heptosyl-phospho-heptosyl-heptosyl-kdo2-lipidA -> CMP + H+ + kdo-phospho-heptosyl-phospho-heptosyl-heptosyl-kdo2-lipidA  (cytosol)

13. rhamnosyltransferase I (LPS core biosynthesis), EC 2.4.1.-
   dTDP-L-rhamnose + kdo-phospho-heptosyl-phospho-heptosyl-heptosyl-kdo2-lipidA -> dTDP + H+ + inner core oligosaccharide lipid A (E coli)  (cytosol)

14. glucosyltransferase I (LPS core synthesis), EC 2.4.1.-
   inner core oligosaccharide lipid A (E coli) + UDPglucose -> glucosyl-inner core oligosaccharide lipid A + H+ + UDP  (cytosol)
   Genes: ECP030186711_RS20370

15. galactosyltransferase I (LPS core synthesis), EC 2.4.1.-
   glucosyl-inner core oligosaccharide lipid A + UDPglucose -> galactosyl-glucosyl-inner core oligosaccharide lipid A + H+ + UDP  (cytosol)

16. glucosyltransferase II (LPS core synthesis), EC 2.4.1.-
   galactosyl-glucosyl-inner core oligosaccharide lipid A + UDPglucose -> glucosyl-galactosyl-glucosyl-inner core oligosaccharide lipid A + H+ + UDP  (cytosol)

17. glucosyltransferase III (LPS core synthesis), EC 2.4.1.-
   glucosyl-galactosyl-glucosyl-inner core oligosaccharide lipid A + UDPglucose -> glucosyl-glucosyl-galactosyl-glucosyl-inner core oligosaccharide lipid A + H+ + UDP  (cytosol)
   Genes: ECP030186711_RS20345

18. heptosyltransferase IV (LPS core synthesis), EC 2.4.1.56
   ADP-L-glycero-D-manno-heptose + glucosyl-glucosyl-galactosyl-glucosyl-inner core oligosaccharide lipid A -> ADP + core oligosaccharide lipid A + H+  (cytosol)

19. 3-deoxy-D-manno-octulosonic acid transferase, EC 2.4.99.12
   CMP-3-deoxy-D-manno-octulosonate + 2,3,23-Tetrakis(beta-hydroxymyristoyl)-D-glucosaminyl-1,6-beta-D-glucosamine 1,4-bisphosphate -> CMP + H+ + KDO-lipid IV(A)  (cytosol)

20. sedoheptulose 7-phosphate isomerase (reversible), EC 5.3.1.-
   Sedoheptulose 7-phosphate <-> D-Glycero-D-manno-heptose 7-phosphate  (cytosol)

21. D-glycero-D-manno-heptose 7-phosphate kinase, EC 2.7.1.167, 2.7.7.70
   ATP + D-Glycero-D-manno-heptose 7-phosphate -> ADP + D-Glycero-D-manno-heptose 1,7-bisphosphate + H+  (cytosol)

22. D-glycero-D-manno-heptose 1,7-bisphosphate phosphatase, EC 3.1.3.82, 3.1.3.83
   D-Glycero-D-manno-heptose 1,7-bisphosphate + H2O -> D-Glycero-D-manno-heptose 1-phosphate + phosphate  (cytosol)
   Genes: ECP030186711_RS01380

23. D-glycero-D-manno-hepose 1-phosphate adenyltransferase, EC 2.7.1.167, 2.7.7.70
   ATP + D-Glycero-D-manno-heptose 1-phosphate + H+ -> ADP-D-glycero-D-manno-heptose + Diphosphate  (cytosol)

24. ADP-D-glycero-D-manno-heptose epimerase, EC 5.1.3.20
   ADP-D-glycero-D-manno-heptose -> ADP-L-glycero-D-manno-heptose  (cytosol)
   Genes: ECP030186711_RS20320

25. dTDP-4-dehydrorhamnose reductase, reversible, EC 1.1.1.133
   dTDP-4-dehydro-6-deoxy-L-mannose(2-) + H+ + NADPH <-> dTDP-L-rhamnose + NADP+  (cytosol)
   Genes: ECP030186711_RS11555

26. UDP-3-O-acetylglucosamine deacetylase, EC 3.5.1.108
   H2O + UDP-3-O-(3-hydroxytetradecanoyl)-N-acetylglucosamine -> Acetate + UDP-3-O-(3-hydroxytetradecanoyl)-D-glucosamine  (cytosol)
   Genes: ECP030186711_RS00825

27. UDP-3-O-(3-hydroxymyristoyl)glucosamine acyltransferase, EC 2.3.1.191
   (R)-3-Hydroxytetradecanoyl-[acyl-carrier protein] + UDP-3-O-(3-hydroxytetradecanoyl)-D-glucosamine -> acyl carrier protein + H+ + UDP-2,3-bis(3-hydroxytetradecanoyl)glucosamine  (cytosol)
   Genes: ECP030186711_RS01235

28. Lipid A disaccaride synthase, EC 2.4.1.182
   2,3-Bis(3-hydroxytetradecanoyl)-beta-D-glucosaminyl 1-phosphate + UDP-2,3-bis(3-hydroxytetradecanoyl)glucosamine -> H+ + Lipid A Disaccharide + UDP  (cytosol)
   Genes: ECP030186711_RS01250

29. Tetraacyldisaccharide 4kinase, EC 2.7.1.130
   ATP + Lipid A Disaccharide -> ADP + H+ + 2,3,23-Tetrakis(beta-hydroxymyristoyl)-D-glucosaminyl-1,6-beta-D-glucosamine 1,4-bisphosphate  (cytosol)
   Genes: ECP030186711_RS05660

30. UDP-sugar hydrolase, EC 3.6.1.45
   H2O + UDP-2,3-bis(3-hydroxytetradecanoyl)glucosamine -> 2 H+ + 2,3-Bis(3-hydroxytetradecanoyl)-beta-D-glucosaminyl 1-phosphate + UMP  (cytosol)
   Genes: ECP030186711_RS03275